Cardiolipin Biosynthesis CL(i-14:0/i-16:0/17:0/a-21:0) (SMP0516720, PW544184)

Organism: Mus musculus
Category: Metabolite Pathway / Metabolic
Propagated by homology from PW463427

Description:
Cardiolipin (CL) is an important component of the inner mitochondrial membrane where it constitutes about 20% of the total lipid composition. It is essential for the optimal function of numerous enzymes that are involved in mitochondrial energy metabolism (Wikipedia). Cardiolipin biosynthesis occurs mainly in the mitochondria, but there also exists an alternative synthesis route for CDP-diacylglycerol that takes place in the endoplasmic reticulum. This second route may supplement this pathway. All membrane-localized enzymes are coloured dark green in the image. First, dihydroxyacetone phosphate (or glycerone phosphate) from glycolysis is used by the cytosolic enzyme glycerol-3-phosphate dehydrogenase [NAD(+)] to synthesize sn-glycerol 3-phosphate. Second, the mitochondrial outer membrane enzyme glycerol-3-phosphate acyltransferase esterifies an acyl-group to the sn-1 position of sn-glycerol 3-phosphate to form 1-acyl-sn-glycerol 3-phosphate (lysophosphatidic acid or LPA). Third, the enzyme 1-acyl-sn-glycerol-3-phosphate acyltransferase converts LPA into phosphatidic acid (PA or 1,2-diacyl-sn-glycerol 3-phosphate) by esterifying an acyl-group to the sn-2 position of the glycerol backbone. PA is then transferred to the inner mitochondrial membrane to continue cardiolipin synthesis. Fourth, magnesium-dependent phosphatidate cytidylyltransferase catalyzes the conversion of PA into CDP-diacylglycerol. Fifth, CDP-diacylglycerol--glycerol-3-phosphate 3-phosphatidyltransferase synthesizes phosphatidylglycerophosphate (PGP). Sixth, phosphatidylglycerophosphatase and protein-tyrosine phosphatase dephosphorylates PGP to form phosphatidylglycerol (PG). Last, cardiolipin synthase catalyzes the synthesis of cardiolipin by transferring a phosphatidyl group from a second CDP-diacylglycerol to PG. It requires a divalent metal cation cofactor.

Proteins:
Glycerol-3-phosphate dehydrogenase [NAD(+)], cytoplasmic (Gpd1, P13707); Glycerol-3-phosphate dehydrogenase [NAD(+)], cytoplasmic (Gpd1, Q5DTS5); 1-Acyl-sn-glycerol-3-phosphate acyltransferase epsilon (Agpat5, Q9D1E8); 1-acyl-sn-glycerol-3-phosphate acyltransferase epsilon (Agpat5, Q8CGN6); Phosphatidate cytidylyltransferase 2 (Cds2, Q99L43); Phosphatidate cytidylyltransferase 2 (Cds2, Q6NSU1); CDP-diacylglycerol--glycerol-3-phosphate 3-phosphatidyltransferase, mitochondrial (Pgs1, Q8BHF7); CDP-diacylglycerol--glycerol-3-phosphate 3-phosphatidyltransferase, mitochondrial (Pgs1, Q8R4R7); Phosphatidylglycerophosphatase and protein-tyrosine phosphatase 1 (Ptpmt1, Q66GT5); Phosphatidylglycerophosphatase and protein-tyrosine phosphatase 1 (Ptpmt1, Q9D622); Glycerol-3-phosphate acyltransferase; Cardiolipin synthase

Genes in the diagram:
Gpam, Crls1

Metabolites:
CDP-DG(i-14:0/i-16:0); Coenzyme A; Cytidine monophosphate; Cytidine triphosphate; Dihydroxyacetone phosphate; Glycerol 3-phosphate; Hydrogen Ion; Isohexadecanoyl-CoA; Isotetradecanoyl-CoA; LysoPA(i-14:0/0:0); NAD; NADH; PA(i-14:0/i-16:0); PG(16:0/16:0); PGP(i-14:0/i-16:0); Phosphate; Pyrophosphate; Water

Reactions among these elements:
1. Dihydroxyacetone phosphate + NADH => Glycerol 3-phosphate + NAD; catalyst: Glycerol-3-phosphate dehydrogenase [NAD(+)], cytoplasmic (Gpd1)
2. Isotetradecanoyl-CoA + Glycerol 3-phosphate => Coenzyme A + LysoPA(i-14:0/0:0); catalyst: Glycerol-3-phosphate acyltransferase
3. LysoPA(i-14:0/0:0) + Isohexadecanoyl-CoA => PA(i-14:0/i-16:0) + Coenzyme A; catalyst: 1-Acyl-sn-glycerol-3-phosphate acyltransferase epsilon
4. Cytidine triphosphate + PA(i-14:0/i-16:0) => Pyrophosphate + CDP-DG(i-14:0/i-16:0); catalyst: Phosphatidate cytidylyltransferase 2
5. CDP-DG(i-14:0/i-16:0) + Glycerol 3-phosphate => PGP(i-14:0/i-16:0) + Cytidine monophosphate; catalyst: CDP-diacylglycerol--glycerol-3-phosphate 3-phosphatidyltransferase, mitochondrial

References:
PMID 3027100, PMID 3755721, PMID 3015943, PMID 1721057, PMID 16682971, PMID 16141072